# Biosynthesis of cofactors - Lacimicrobium alkaliphilum (part 2 of 2)
KEGG pathway lal01240
Organism: Lacimicrobium alkaliphilum (Prokaryotes > Bacteria > other Gammaproteobacteria > Lacimicrobium)
Derived from the reference map by orthology, which does not show that the pathway is active here.

Coenzyme A biosynthesis, pantothenate => CoA (module M00120, complete in this genome):
2) D-4'-Phosphopantothenate => (R)-4'-Phosphopantothenoyl-L-cysteine. CTP + D-4'-Phosphopantothenate + L-Cysteine <=> CMP + Diphosphate + (R)-4'-Phosphopantothenoyl-L-cysteine (R04231, EC 6.3.2.5). Catalysed by phosphopantothenoylcysteine decarboxylase / phosphopantothenate---cysteine ligase: AT746_18780.
3) (R)-4'-Phosphopantothenoyl-L-cysteine => Pantetheine 4'-phosphate. (R)-4'-Phosphopantothenoyl-L-cysteine <=> Pantetheine 4'-phosphate + CO2 (R03269, EC 4.1.1.36). Catalysed by phosphopantothenoylcysteine decarboxylase / phosphopantothenate---cysteine ligase: AT746_18780.
4) Pantetheine 4'-phosphate => Dephospho-CoA. ATP + Pantetheine 4'-phosphate <=> Diphosphate + Dephospho-CoA (R03035, EC 2.7.7.3). Catalysed by pantetheine-phosphate adenylyltransferase: AT746_18750.
5) Dephospho-CoA => CoA. ATP + Dephospho-CoA <=> ADP + CoA (R00130, EC 2.7.1.24). Catalysed by dephospho-CoA kinase: coaE (AT746_16135).

Biotin biosynthesis, pimeloyl-ACP/CoA => biotin (module M00123, complete in this genome):
1) Pimeloyl-[acyl-carrier protein] => 8-Amino-7-oxononanoate. Pimeloyl-[acyl-carrier protein] + L-Alanine <=> 8-Amino-7-oxononanoate + Acyl-carrier protein + CO2 (R10124, EC 2.3.1.47). Catalysed by 8-amino-7-oxononanoate synthase: AT746_09865.
2) New starting compound: Pimeloyl-CoA => 8-Amino-7-oxononanoate. Pimeloyl-CoA + L-Alanine <=> 8-Amino-7-oxononanoate + CoA + CO2 (R03210, EC 2.3.1.47). Catalysed by 8-amino-7-oxononanoate synthase: AT746_09865.
3) 8-Amino-7-oxononanoate => 7,8-Diaminononanoate. S-Adenosyl-L-methionine + 8-Amino-7-oxononanoate <=> S-Adenosyl-4-methylthio-2-oxobutanoate + 7,8-Diaminononanoate (R03231, EC 2.6.1.62). Catalysed by adenosylmethionine---8-amino-7-oxononanoate aminotransferase: AT746_09875.
4) 7,8-Diaminononanoate => Dethiobiotin. ATP + 7,8-Diaminononanoate + CO2 <=> ADP + Orthophosphate + Dethiobiotin (R03182, EC 6.3.3.3). Catalysed by dethiobiotin synthetase: AT746_09855.
5) Dethiobiotin => Biotin. Dethiobiotin + Sulfur donor + 2 S-Adenosyl-L-methionine + 2 e- + 2 H+ <=> Biotin + 2 L-Methionine + 2 5'-Deoxyadenosine (R01078, EC 2.8.1.6). Catalysed by biotin synthase: AT746_09870.

Molybdenum cofactor biosynthesis, GTP => molybdenum cofactor (module M00880, complete in this genome):
1) GTP => (8S)-3',8-Cyclo-7,8-dihydroguanosine 5'-triphosphate. GTP + S-Adenosyl-L-methionine + Reduced acceptor <=> (8S)-3',8-Cyclo-7,8-dihydroguanosine 5'-triphosphate + 5'-Deoxyadenosine + L-Methionine + Acceptor (R09394, EC 4.1.99.22). Catalysed by GTP 3',8-cyclase: moaA (AT746_06800).
2) (8S)-3',8-Cyclo-7,8-dihydroguanosine 5'-triphosphate => Precursor Z. (8S)-3',8-Cyclo-7,8-dihydroguanosine 5'-triphosphate + H2O <=> Precursor Z + Diphosphate (R11372, EC 4.6.1.17). Catalysed by cyclic pyranopterin monophosphate synthase: moaC (AT746_06785).
3) Precursor Z => Molybdopterin. Precursor Z + 2 Thiocarboxy-[sulfur-carrier protein] <=> Molybdopterin + 2 Sulfur-carrier protein (R09395, EC 2.8.1.12). Catalysed by molybdopterin synthase catalytic subunit: AT746_06775.
4) Molybdopterin => Adenylated molybdopterin. ATP + Molybdopterin <=> Diphosphate + Adenylated molybdopterin (R09726, EC 2.7.7.75). Catalysed by molybdopterin adenylyltransferase: AT746_06790; molybdopterin adenylyltransferase: AT746_06865.
5) Adenylated molybdopterin => Molybdoenzyme molybdenum cofactor. Adenylated molybdopterin + Molybdate <=> Molybdoenzyme molybdenum cofactor + AMP + H2O (R09735, EC 2.10.1.1). Catalysed by molybdopterin molybdotransferase: AT746_06805.

Adenine ribonucleotide biosynthesis, IMP => ADP,ATP (module M00049, complete in this genome):
1) IMP => N6-(1,2-Dicarboxyethyl)-AMP. GTP + IMP + L-Aspartate <=> GDP + Orthophosphate + N6-(1,2-Dicarboxyethyl)-AMP (R01135, EC 6.3.4.4). Catalysed by adenylosuccinate synthase: AT746_18360.
2) N6-(1,2-Dicarboxyethyl)-AMP => AMP. N6-(1,2-Dicarboxyethyl)-AMP <=> Fumarate + AMP (R01083, EC 4.3.2.2). Catalysed by adenylosuccinate lyase: AT746_10285.
3) AMP => ADP. ATP + AMP <=> 2 ADP (R00127, EC 2.7.4.3). Catalysed by adenylate kinase: AT746_05935.
4) ADP => ATP. ATP + NDP <=> ADP + Nucleoside triphosphate (R00331, EC 2.7.4.6). Catalysed by nucleoside-diphosphate kinase: AT746_14470.

Lipoic acid biosynthesis, plants and bacteria, octanoyl-ACP => dihydrolipoyl-E2/H (module M00881, complete in this genome):
1) Octanoyl-[acp] => [Lipoyl-carrier protein E2]-N6-octanoyl-L-lysine. Octanoyl-[acp] + Lipoyl-carrier protein E2 <=> [Lipoyl-carrier protein E2]-N6-octanoyl-L-lysine + Acyl-carrier protein (R12427, EC 2.3.1.181). Catalysed by lipoyl(octanoyl) transferase: AT746_12085.
2) [Lipoyl-carrier protein E2]-N6-octanoyl-L-lysine => Enzyme N6-(dihydrolipoyl)lysine. [Lipoyl-carrier protein E2]-N6-octanoyl-L-lysine + [Fe-S] cluster scaffold protein carrying a [4Fe-4S]2+ cluster + 2 S-Adenosyl-L-methionine + 2 Reduced [2Fe-2S] ferredoxin + 8 H+ <=> Enzyme N6-(dihydrolipoyl)lysine + [Fe-S] cluster scaffold protein + 2 Hydrogen sulfide + 4 Fe2+ + 2 L-Methionine + 2 5'-Deoxyadenosine + 2 Oxidized [2Fe-2S] ferredoxin (R12423, EC 2.8.1.8). Catalysed by lipoyl synthase: AT746_12090.
3) From the substrate of step 1: Octanoyl-[acp] => [Glycine cleavage system H]-N6-octanoyl-L-lysine. Octanoyl-[acp] + Glycine cleavage system H <=> [Glycine cleavage system H]-N6-octanoyl-L-lysine + Acyl-carrier protein (R12428, EC 2.3.1.181). Catalysed by lipoyl(octanoyl) transferase: AT746_12085.
4) [Glycine cleavage system H]-N6-octanoyl-L-lysine => Dihydrolipoylprotein. [Glycine cleavage system H]-N6-octanoyl-L-lysine + [Fe-S] cluster scaffold protein carrying a [4Fe-4S]2+ cluster + 2 S-Adenosyl-L-methionine + 2 Reduced [2Fe-2S] ferredoxin + 8 H+ <=> Dihydrolipoylprotein + [Fe-S] cluster scaffold protein + 2 Hydrogen sulfide + 4 Fe2+ + 2 L-Methionine + 2 5'-Deoxyadenosine + 2 Oxidized [2Fe-2S] ferredoxin (R12424, EC 2.8.1.8). Catalysed by lipoyl synthase: AT746_12090.

Glutathione biosynthesis, glutamate => glutathione (module M00118, complete in this genome):
1) L-Glutamate => gamma-L-Glutamyl-L-cysteine. ATP + L-Glutamate + L-Cysteine <=> ADP + Orthophosphate + gamma-L-Glutamyl-L-cysteine (R00894, EC 6.3.2.2). Catalysed by glutamate---cysteine ligase: AT746_13695.
2) gamma-L-Glutamyl-L-cysteine => Glutathione. ATP + gamma-L-Glutamyl-L-cysteine + Glycine <=> ADP + Orthophosphate + Glutathione (R00497, EC 6.3.2.3). Catalysed by glutathione synthase: AT746_15810; glutathione synthase: AT746_00050.

Pimeloyl-ACP biosynthesis, BioC-BioH pathway, malonyl-ACP => pimeloyl-ACP (module M00572, partly present):
1) Malonyl-[acyl-carrier protein] => Malonyl-[acp] methyl ester. S-Adenosyl-L-methionine + Malonyl-[acyl-carrier protein] <=> S-Adenosyl-L-homocysteine + Malonyl-[acp] methyl ester (R09543, EC 2.1.1.197). Catalysed by malonyl-CoA O-methyltransferase: AT746_09860.
2) Malonyl-[acp] methyl ester => 3-Ketoglutaryl-[acp] methyl ester. Malonyl-[acp] methyl ester + Malonyl-[acyl-carrier protein] <=> 3-Ketoglutaryl-[acp] methyl ester + CO2 + Acyl-carrier protein (R10115, EC 2.3.1.179, 2.3.1.41). Catalysed by 3-oxoacyl-[acyl-carrier-protein] synthase I: AT746_05125; 3-oxoacyl-[acyl-carrier-protein] synthase II: AT746_08970.
3) 3-Ketoglutaryl-[acp] methyl ester => 3-Hydroxyglutaryl-[acp] methyl ester. 3-Ketoglutaryl-[acp] methyl ester + NADPH + H+ <=> 3-Hydroxyglutaryl-[acp] methyl ester + NADP+ (R10116, EC 1.1.1.100). Catalysed by 3-oxoacyl-[acyl-carrier protein] reductase: fabG (AT746_08960), fabG (AT746_10125), AT746_12875.
4) 3-Hydroxyglutaryl-[acp] methyl ester => Enoylglutaryl-[acp] methyl ester. 3-Hydroxyglutaryl-[acp] methyl ester <=> Enoylglutaryl-[acp] methyl ester + H2O (R10117, EC 4.2.1.59). Catalysed by 3-hydroxyacyl-[acyl-carrier-protein] dehydratase: AT746_05425.
5) Enoylglutaryl-[acp] methyl ester => Glutaryl-[acp] methyl ester. Reaction R10118. No gene is listed for this step.
6) Glutaryl-[acp] methyl ester => 3-Ketopimeloyl-[acp] methyl ester. Glutaryl-[acp] methyl ester + Malonyl-[acyl-carrier protein] <=> 3-Ketopimeloyl-[acp] methyl ester + CO2 + Acyl-carrier protein (R10119, EC 2.3.1.179, 2.3.1.41). Catalysed by 3-oxoacyl-[acyl-carrier-protein] synthase I: AT746_05125; 3-oxoacyl-[acyl-carrier-protein] synthase II: AT746_08970.
7) 3-Ketopimeloyl-[acp] methyl ester => 3-Hydroxypimeloyl-[acp] methyl ester. 3-Ketopimeloyl-[acp] methyl ester + NADPH + H+ <=> 3-Hydroxypimeloyl-[acp] methyl ester + NADP+ (R10120, EC 1.1.1.100). Catalysed by 3-oxoacyl-[acyl-carrier protein] reductase: fabG, AT746_12875.
8) 3-Hydroxypimeloyl-[acp] methyl ester => Enoylpimeloyl-[acp] methyl ester. 3-Hydroxypimeloyl-[acp] methyl ester <=> Enoylpimeloyl-[acp] methyl ester + H2O (R10121, EC 4.2.1.59). Catalysed by 3-hydroxyacyl-[acyl-carrier-protein] dehydratase: AT746_05425.
9) Enoylpimeloyl-[acp] methyl ester => Pimeloyl-[acyl-carrier protein] methyl ester. Reaction R10122. No gene is listed for this step.
10) Pimeloyl-[acyl-carrier protein] methyl ester => Pimeloyl-[acyl-carrier protein]. Pimeloyl-[acyl-carrier protein] methyl ester + H2O <=> Pimeloyl-[acyl-carrier protein] + Methanol (R09725, EC 3.1.1.85). Catalysed by pimeloyl-[acyl-carrier protein] methyl ester esterase: AT746_18590.

De novo pyrimidine biosynthesis, glutamine (+ PRPP) => UMP (module M00051, partly present):
1) L-Glutamine => Carbamoyl phosphate. 2 ATP + L-Glutamine + HCO3- + H2O <=> 2 ADP + Orthophosphate + L-Glutamate + Carbamoyl phosphate (R00575, EC 6.3.5.5). Catalysed by carbamoyl-phosphate synthase large subunit: carB (AT746_07850); carbamoyl-phosphate synthase small subunit: AT746_07845.
2) Carbamoyl phosphate => N-Carbamoyl-L-aspartate. Carbamoyl phosphate + L-Aspartate <=> Orthophosphate + N-Carbamoyl-L-aspartate (R01397, EC 2.1.3.2). Catalysed by aspartate carbamoyltransferase catalytic subunit: AT746_02915, AT746_14795.
3) N-Carbamoyl-L-aspartate => (S)-Dihydroorotate. (S)-Dihydroorotate + H2O <=> N-Carbamoyl-L-aspartate (R01993, EC 3.5.2.3). Catalysed by dihydroorotase: AT746_03600.
4) (S)-Dihydroorotate => Orotate. (S)-Dihydroorotate + Quinone <=> Orotate + Hydroquinone (R01868, EC 1.3.5.2). Catalysed by dihydroorotate dehydrogenase: AT746_09535.
5) Orotate + 5-Phospho-alpha-D-ribose 1-diphosphate => Orotidine 5'-phosphate. Orotidine 5'-phosphate + Diphosphate <=> Orotate + 5-Phospho-alpha-D-ribose 1-diphosphate (R01870, EC 2.4.2.10). Catalysed by orotate phosphoribosyltransferase: pyrE (AT746_19190).
6) Orotidine 5'-phosphate => UMP. Orotidine 5'-phosphate <=> UMP + CO2 (R00965, EC 4.1.1.23). Catalysed by orotidine-5'-phosphate decarboxylase: AT746_09900.

NAD biosynthesis, tryptophan => quinolinate => NAD (module M00912, partly present):
1) L-Tryptophan => L-Formylkynurenine. L-Tryptophan + Oxygen <=> L-Formylkynurenine (R00678, EC 1.13.11.11). Catalysed by tryptophan 2,3-dioxygenase: AT746_05850.
2) L-Formylkynurenine => L-Kynurenine. Reaction R01959. No gene is listed for this step.
3) L-Kynurenine => 3-Hydroxy-L-kynurenine. Reaction R01960. No gene is listed for this step.
4) 3-Hydroxy-L-kynurenine => 3-Hydroxyanthranilate. 3-Hydroxy-L-kynurenine + H2O <=> 3-Hydroxyanthranilate + L-Alanine (R02668, EC 3.7.1.3). Catalysed by kynureninase: AT746_01305.
5) 3-Hydroxyanthranilate => 2-Amino-3-carboxymuconate semialdehyde. 3-Hydroxyanthranilate + Oxygen <=> 2-Amino-3-carboxymuconate semialdehyde (R02665, EC 1.13.11.6). Catalysed by 3-hydroxyanthranilate 3,4-dioxygenase: AT746_01275.
6) 2-Amino-3-carboxymuconate semialdehyde => Quinolinate. Quinolinate + H2O <=> 2-Amino-3-carboxymuconate semialdehyde (R04293). Non-enzymatic.
7) Quinolinate => Nicotinate D-ribonucleotide. Reaction R03348 (AT746_16110), as in step 3 of module M00115.
8) Nicotinate D-ribonucleotide => Deamino-NAD+. Reaction R03005 (AT746_06420), as in step 4 of module M00115.
9) Deamino-NAD+ => NAD+. Reaction R00189 (nadE), as in step 5 of module M00115.

Pantothenate biosynthesis, valine/L-aspartate => pantothenate (module M00119, partly present):
1) L-Valine <=> 3-Methyl-2-oxobutanoic acid. L-Valine + 2-Oxoglutarate <=> 3-Methyl-2-oxobutanoic acid + L-Glutamate (R01214, EC 2.6.1.42). Catalysed by branched-chain amino acid aminotransferase: AT746_07705, AT746_19325.
2) 3-Methyl-2-oxobutanoic acid => 2-Dehydropantoate. 5,10-Methylenetetrahydrofolate + 3-Methyl-2-oxobutanoic acid + H2O <=> Tetrahydrofolate + 2-Dehydropantoate (R01226, EC 2.1.2.11). Catalysed by 3-methyl-2-oxobutanoate hydroxymethyltransferase: panB (AT746_02310).
3) 2-Dehydropantoate => (R)-Pantoate. (R)-Pantoate + NADP+ <=> 2-Dehydropantoate + NADPH + H+ (R02472, EC 1.1.1.169). Catalysed by 2-dehydropantoate 2-reductase: AT746_10585, AT746_13715.
4) New starting compound: L-Aspartate => beta-Alanine. Reaction R00489. No gene is listed for this step.
5) (R)-Pantoate + beta-Alanine => Pantothenate. ATP + (R)-Pantoate + beta-Alanine <=> AMP + Diphosphate + Pantothenate (R02473, EC 6.3.2.1). Catalysed by pantoate--beta-alanine ligase: AT746_02315.

C1-unit interconversion, prokaryotes (module M00140, partly present):
1) Tetrahydrofolate => 5,10-Methylenetetrahydrofolate. 5,10-Methylenetetrahydrofolate + Glycine + H2O <=> Tetrahydrofolate + L-Serine (R00945, EC 2.1.2.1). Catalysed by glycine hydroxymethyltransferase: glyA (AT746_13775).
2) 5,10-Methylenetetrahydrofolate <=> 5,10-Methenyltetrahydrofolate. 5,10-Methylenetetrahydrofolate + NADP+ <=> 5,10-Methenyltetrahydrofolate + NADPH (R01220, EC 1.5.1.5). Catalysed by methylenetetrahydrofolate dehydrogenase (NADP+) / methenyltetrahydrofolate cyclohydrolase: AT746_05690.
3) 5,10-Methenyltetrahydrofolate <=> 10-Formyltetrahydrofolate. 5,10-Methenyltetrahydrofolate + H2O <=> 10-Formyltetrahydrofolate + H+ (R01655, EC 3.5.4.9). Catalysed by methylenetetrahydrofolate dehydrogenase (NADP+) / methenyltetrahydrofolate cyclohydrolase: AT746_05690.
4) 10-Formyltetrahydrofolate => Tetrahydrofolate. Reaction R00943. No gene is listed for this step.

Further reactions:
1,4-Dihydroxy-2-naphthoate + all-trans-Polyprenyl diphosphate => Demethylmenaquinol. all-trans-Polyprenyl diphosphate + 1,4-Dihydroxy-2-naphthoate <=> Demethylmenaquinol + Diphosphate + CO2 (R10757, EC 2.5.1.74). Catalysed by 1,4-dihydroxy-2-naphthoate polyprenyltransferase: AT746_09110.
Demethylmenaquinol => Menaquinol. Demethylmenaquinol + S-Adenosyl-L-methionine <=> Menaquinol + S-Adenosyl-L-homocysteine (R09736, EC 2.1.1.163). Catalysed by demethylmenaquinone methyltransferase / 2-methoxy-6-polyprenyl-1,4-benzoquinol methylase: ubiE.
Cob(II)yrinate a,c diamide => Adenosyl cobyrinate a,c diamide. 2 ATP + 2 Cob(II)yrinate a,c diamide + [Reduced NADPH---hemoprotein reductase] <=> 2 Triphosphate + 2 Adenosyl cobyrinate a,c diamide + [Oxidized NADPH---hemoprotein reductase] (R12184, EC 2.5.1.17). Catalysed by cob(I)alamin adenosyltransferase: AT746_11385.
Adenosyl cobyrinate hexaamide => Adenosyl cobinamide. ATP + Adenosyl cobyrinate hexaamide + (R)-1-Aminopropan-2-ol <=> ADP + Orthophosphate + Adenosyl cobinamide (R07302, EC 6.3.1.10). Catalysed by adenosylcobinamide-phosphate synthase: AT746_03100.
Adenosyl cobyrinate hexaamide => Adenosyl cobinamide phosphate. Adenosyl cobyrinate hexaamide + D-1-Aminopropan-2-ol O-phosphate + ATP <=> Adenosyl cobinamide phosphate + ADP + Orthophosphate (R06529, EC 6.3.1.10). Catalysed by adenosylcobinamide-phosphate synthase: AT746_03100.
Coproporphyrin III => Fe-coproporphyrin III. Fe-coproporphyrin III + 2 H+ <=> Coproporphyrin III + Fe2+ (R11329, EC 4.99.1.9). Catalysed by protoporphyrin/coproporphyrin ferrochelatase: hemH.
D-Glucose 1-phosphate => UDP-glucose. UTP + D-Glucose 1-phosphate <=> Diphosphate + UDP-glucose (R00289, EC 2.7.7.9). Catalysed by UTP--glucose-1-phosphate uridylyltransferase: AT746_13290.
UDP-glucose => UDP-glucuronate. UDP-glucose + H2O + 2 NAD+ <=> UDP-glucuronate + 2 NADH + 2 H+ (R00286, EC 1.1.1.22). Catalysed by UDPglucose 6-dehydrogenase: AT746_13295.
3-Aminopropanal => beta-Alanine. 3-Aminopropanal + NAD+ + H2O <=> beta-Alanine + NADH + H+ (R00904, EC 1.2.1.3). Catalysed by aldehyde dehydrogenase (NAD+): AT746_17175.
8-Amino-7-(carboxyamino)nonanoate => Dethiobiotin. 8-Amino-7-(carboxyamino)nonanoate + ATP <=> Dethiobiotin + ADP + Orthophosphate (R12934, EC 6.3.3.3). Catalysed by dethiobiotin synthetase: AT746_09855.
Chorismate => 4-Amino-4-deoxychorismate. Chorismate + L-Glutamine <=> 4-Amino-4-deoxychorismate + L-Glutamate (R01716, EC 2.6.1.85). Catalysed by para-aminobenzoate synthetase component II: AT746_17860; para-aminobenzoate synthetase component I: pabB (AT746_11255).
4-Amino-4-deoxychorismate => 4-Aminobenzoate. 4-Amino-4-deoxychorismate <=> 4-Aminobenzoate + Pyruvate (R05553, EC 4.1.3.38). Catalysed by 4-amino-4-deoxychorismate lyase: AT746_08975.
Phylloquinone => Phylloquinol. Phylloquinone + NADH + H+ <=> Phylloquinol + NAD+ (R03816, EC 1.6.5.2). Catalysed by NAD(P)H dehydrogenase (quinone): AT746_09325, AT746_10835.
Heme => Heme O. Heme + H2O + trans,trans-Farnesyl diphosphate <=> Heme O + Diphosphate (R07411, EC 2.5.1.141). Catalysed by heme o synthase: AT746_15230, AT746_18625.
Heme O => Heme A. Heme O + H2O + 2 Acceptor <=> Heme A + 2 Reduced acceptor (R07412, EC 1.17.99.9). Catalysed by heme a synthase: AT746_18630.
GTP => 7,8-Dihydroneopterin 3'-triphosphate. GTP + H2O <=> 7,8-Dihydroneopterin 3'-triphosphate + Formate (R00424, EC 3.5.4.16). Catalysed by GTP cyclohydrolase IA: AT746_01445.
4-Methyl-5-(2-phosphooxyethyl)thiazole + 4-Amino-5-hydroxymethyl-2-methylpyrimidine diphosphate => Thiamin monophosphate. 4-Amino-5-hydroxymethyl-2-methylpyrimidine diphosphate + 4-Methyl-5-(2-phosphooxyethyl)thiazole <=> Diphosphate + Thiamin monophosphate (R03223, EC 2.5.1.3). Catalysed by hydroxymethylpyrimidine kinase / phosphomethylpyrimidine kinase / thiamine-phosphate diphosphorylase: AT746_14820.
Menaquinone => Menaquinol. Menaquinone + H+ + NADH <=> Menaquinol + NAD+ (R02964, EC 1.6.5.2). Catalysed by NAD(P)H dehydrogenase (quinone): AT746_09325, AT746_10835.
NAD+ => NADP+. ATP + NAD+ <=> ADP + NADP+ (R00104, EC 2.7.1.23). Catalysed by NAD+ kinase: ppnK (AT746_07790).
Dihydrofolate <=> Folate. Dihydrofolate + NAD+ <=> Folate + NADH + H+ (R02235, EC 1.5.1.3). Catalysed by dihydrofolate reductase: AT746_03750.
Folate => Tetrahydrofolate. Tetrahydrofolate + 2 NAD+ <=> Folate + 2 NADH + 2 H+ (R00937, EC 1.5.1.3). Catalysed by dihydrofolate reductase: AT746_03750.
Tetrahydrofolate <=> THF-L-glutamate. ATP + Tetrahydrofolate + L-Glutamate <=> ADP + Orthophosphate + THF-L-glutamate (R00942, EC 6.3.2.17). Catalysed by dihydrofolate synthase / folylpolyglutamate synthase: AT746_05165.
Folate => Tetrahydrofolate. Tetrahydrofolate + 2 NADP+ <=> Folate + 2 NADPH + 2 H+ (R00940, EC 1.5.1.3). Catalysed by dihydrofolate reductase: AT746_03750.
Dihydrofolate <=> Folate. Dihydrofolate + NADP+ <=> Folate + NADPH + H+ (R02236, EC 1.5.1.3). Catalysed by dihydrofolate reductase: AT746_03750.
UDP-glucuronate <=> UDP-D-galacturonate (R01385, EC 5.1.3.6). Catalysed by UDP-glucuronate 4-epimerase: AT746_11740, AT746_13875.
4-Amino-5-hydroxymethyl-2-methylpyrimidine => 4-Amino-2-methyl-5-(phosphooxymethyl)pyrimidine. ATP + 4-Amino-5-hydroxymethyl-2-methylpyrimidine <=> ADP + 4-Amino-2-methyl-5-(phosphooxymethyl)pyrimidine (R03471, EC 2.7.1.49). Catalysed by hydroxymethylpyrimidine kinase / phosphomethylpyrimidine kinase / thiamine-phosphate diphosphorylase: AT746_14820.
Enzyme N6-(dihydrolipoyl)lysine <=> Enzyme N6-(lipoyl)lysine. Enzyme N6-(dihydrolipoyl)lysine + NAD+ <=> Enzyme N6-(lipoyl)lysine + NADH + H+ (R07618, EC 1.8.1.4). Catalysed by dihydrolipoyl dehydrogenase: AT746_16075.
L-Methionine => S-Adenosyl-L-methionine. Orthophosphate + Diphosphate + S-Adenosyl-L-methionine <=> ATP + L-Methionine + H2O (R00177, EC 2.5.1.6). Catalysed by S-adenosylmethionine synthetase: AT746_15745.
Cob(I)alamin => Cobamide coenzyme. ATP + Cob(I)alamin <=> Triphosphate + Cobamide coenzyme (R01492, EC 2.5.1.17). Catalysed by cob(I)alamin adenosyltransferase: AT746_11385.
Biopterin => Tetrahydrobiopterin. Tetrahydrobiopterin + 2 NADP+ <=> Biopterin + 2 NADPH + 2 H+ (R01812, EC 1.5.1.33). Catalysed by pteridine reductase: AT746_09125.
3-(4-Hydroxyphenyl)pyruvate => Homogentisate. 3-(4-Hydroxyphenyl)pyruvate + Oxygen <=> Homogentisate + CO2 (R02521, EC 1.13.11.27). Catalysed by 4-hydroxyphenylpyruvate dioxygenase: AT746_04525.
L-Cysteine => [Enzyme]-S-sulfanylcysteine. [Enzyme]-cysteine + L-Cysteine <=> [Enzyme]-S-sulfanylcysteine + L-Alanine (R07460, EC 2.8.1.7). Catalysed by cysteine desulfurase: AT746_14510.
Biopterin => 7,8-Dihydrobiopterin. 7,8-Dihydrobiopterin + NADP+ <=> Biopterin + NADPH + H+ (R12644, EC 1.5.1.33). Catalysed by pteridine reductase: AT746_09125.
7,8-Dihydrobiopterin => Tetrahydrobiopterin. Tetrahydrobiopterin + NADP+ <=> 7,8-Dihydrobiopterin + NADPH + H+ (R11765, EC 1.5.1.3, 1.5.1.33). Catalysed by dihydrofolate reductase: AT746_03750; pteridine reductase: AT746_09125.
THF-polyglutamate <=> THF-polyglutamate. ATP + THF-polyglutamate(n) + L-Glutamate <=> ADP + Orthophosphate + THF-polyglutamate(n+1) (R04241, EC 6.3.2.17). Catalysed by dihydrofolate synthase / folylpolyglutamate synthase: AT746_05165.

Other genes on the map:
AT746_06950: hypothetical protein [K24843]

Modules complete in this genome:
Riboflavin biosynthesis, plants and bacteria, GTP => riboflavin/FMN/FAD (M00125)
Tetrahydrofolate biosynthesis, GTP => THF (M00126)
Thiamine biosynthesis, prokaryotes, AIR (+ DXP/tyrosine) => TMP/TPP (M00127)
Adenine ribonucleotide biosynthesis, IMP => ADP,ATP (M00049)
Pyrimidine ribonucleotide biosynthesis, UMP => UDP/UTP,CDP/CTP (M00052)
NAD biosynthesis, aspartate => quinolinate => NAD (M00115)
Ubiquinone biosynthesis, prokaryotes, chorismate (+ polyprenyl-PP) => ubiquinol (M00117)
Glutathione biosynthesis, glutamate => glutathione (M00118)
Coenzyme A biosynthesis, pantothenate => CoA (M00120)
Heme biosynthesis, plants and bacteria, glutamate => heme (M00121)
Biotin biosynthesis, pimeloyl-ACP/CoA => biotin (M00123)
Pyridoxal phosphate biosynthesis, erythrose-4P => pyridoxal-P (M00124)
Siroheme biosynthesis, glutamyl-tRNA => siroheme (M00846)
Lipoic acid biosynthesis, plants and bacteria, octanoyl-ACP => dihydrolipoyl-E2/H (M00881)
Molybdenum cofactor biosynthesis, GTP => molybdenum cofactor (M00880)
Ubiquinone biosynthesis, O2-independent, prokaryotes, chorismate (+ polyprenyl-PP) => ubiquinol (M00989)
